Biosynthesis of nucleotide sugars - Zootoca vivipara (common lizard)
KEGG pathway zvi01250
Organism: Zootoca vivipara (common lizard) (Eukaryotes > Animals > Reptiles > Squamata)
The steps and any description are KEGG's general ones. This genome's genes are matched to them by orthology.
Class: Pathway map

CMP-Neu5Ac/Neu5Gc biosynthesis, animals, UDP-GlcNAc => CMP-Neu5Ac => CMP-Neu5Gc (module M00955, complete in this genome):
(1) UDP-N-acetyl-alpha-D-glucosamine => N-Acetyl-D-mannosamine. UDP-N-acetyl-alpha-D-glucosamine + H2O <=> N-Acetyl-D-mannosamine + UDP (R00414, EC 3.2.1.183). Catalysed by bifunctional UDP-N-acetylglucosamine 2-epimerase / N-acetylmannosamine kinase: GNE (118097722).
(2) N-Acetyl-D-mannosamine => N-Acetyl-D-mannosamine 6-phosphate. ATP + N-Acetyl-D-mannosamine <=> ADP + N-Acetyl-D-mannosamine 6-phosphate (R02705, EC 2.7.1.60). Catalysed by bifunctional UDP-N-acetylglucosamine 2-epimerase / N-acetylmannosamine kinase: GNE.
(3) N-Acetyl-D-mannosamine 6-phosphate => N-Acetylneuraminate 9-phosphate. N-Acetylneuraminate 9-phosphate + Orthophosphate <=> N-Acetyl-D-mannosamine 6-phosphate + Phosphoenolpyruvate + H2O (R04435, EC 2.5.1.56, 2.5.1.57). Catalysed by sialic acid synthase: NANS (118097903).
(4) N-Acetylneuraminate 9-phosphate => N-Acetylneuraminate. N-Acetylneuraminate 9-phosphate + H2O <=> N-Acetylneuraminate + Orthophosphate (R01805, EC 3.1.3.29). Catalysed by N-acylneuraminate-9-phosphatase: NANP (118081806).
(5) N-Acetylneuraminate <=> CMP-N-acetylneuraminate. CTP + N-Acetylneuraminate <=> Diphosphate + CMP-N-acetylneuraminate (R01117, EC 2.7.7.43). Catalysed by N-acylneuraminate/3-deoxy-D-glycero-D-galacto-nononate cytidylyltransferase: CMAS (118091426).
(6) CMP-N-acetylneuraminate <=> CMP-N-glycoloylneuraminate. Reaction R01115. No gene is listed for this step.

UDP-GlcNAc biosynthesis, eukaryotes, Fru-6P => UDP-GlcNAc (module M00892, complete in this genome):
(1) D-Fructose 6-phosphate => D-Glucosamine 6-phosphate. L-Glutamine + D-Fructose 6-phosphate <=> L-Glutamate + D-Glucosamine 6-phosphate (R00768, EC 2.6.1.16). Catalysed by glutamine---fructose-6-phosphate transaminase (isomerizing): GFPT2 (118080396), GFPT1 (118086460).
(2) D-Glucosamine 6-phosphate => N-Acetyl-D-glucosamine 6-phosphate. Acetyl-CoA + D-Glucosamine 6-phosphate <=> CoA + N-Acetyl-D-glucosamine 6-phosphate (R02058, EC 2.3.1.4). Catalysed by glucosamine-phosphate N-acetyltransferase: GNPNAT1 (118076438).
(3) N-Acetyl-D-glucosamine 6-phosphate <=> N-Acetyl-alpha-D-glucosamine 1-phosphate (R08193, EC 5.4.2.3). Catalysed by phosphoacetylglucosamine mutase: PGM3 (118082294).
(4) N-Acetyl-alpha-D-glucosamine 1-phosphate => UDP-N-acetyl-alpha-D-glucosamine. UTP + N-Acetyl-alpha-D-glucosamine 1-phosphate <=> Diphosphate + UDP-N-acetyl-alpha-D-glucosamine (R00416, EC 2.7.7.23). Catalysed by UDP-N-acetylglucosamine/UDP-N-acetylgalactosamine diphosphorylase: UAP1L1 (118083882), UAP1 (118088569).

UDP-Glc biosynthesis, Glc => UDP-Glc (module M00549, complete in this genome):
(1) alpha-D-Glucose => alpha-D-Glucose 6-phosphate. ATP + alpha-D-Glucose <=> ADP + alpha-D-Glucose 6-phosphate (R01786, EC 2.7.1.1, 2.7.1.2). Catalysed by hexokinase: HK3 (118080037), HK2 (118087010), HK1 (118096386), 118096387; glucokinase: GCK (118096834).
(2) alpha-D-Glucose 6-phosphate => D-Glucose 1-phosphate. D-Glucose 1-phosphate <=> alpha-D-Glucose 6-phosphate (R00959, EC 5.4.2.2). Catalysed by phosphoglucomutase: PGM1 (118088226); phosphoglucomutase / phosphopentomutase: PGM2 (118083726).
(3) D-Glucose 1-phosphate => UDP-glucose. UTP + D-Glucose 1-phosphate <=> Diphosphate + UDP-glucose (R00289, EC 2.7.7.9). Catalysed by UTP--glucose-1-phosphate uridylyltransferase: UGP2 (118082658).

GDP-Man biosynthesis, Man => GDP-Man (module M01015, complete in this genome):
(1) D-Mannose => D-Mannose 6-phosphate. ATP + D-Mannose <=> ADP + D-Mannose 6-phosphate (R01326, EC 2.7.1.1). Catalysed by hexokinase: HK3, HK2, HK1, 118096387.
(2) D-Mannose 6-phosphate <=> D-Mannose 1-phosphate (R01818, EC 5.4.2.8). Catalysed by phosphomannomutase: PMM1 (118091392), PMM2 (118092640).
(3) D-Mannose 1-phosphate => GDP-mannose. GTP + D-Mannose 1-phosphate <=> Diphosphate + GDP-mannose (R00885, EC 2.7.7.13). Catalysed by mannose-1-phosphate guanylyltransferase: GMPPB (118080550), GMPPA (118090699).

UDP-Gal biosynthesis, Gal => UDP-Gal (module M00554, complete in this genome):
(1) alpha-D-Galactose => alpha-D-Galactose 1-phosphate. ATP + alpha-D-Galactose <=> ADP + alpha-D-Galactose 1-phosphate (R01092, EC 2.7.1.6). Catalysed by galactokinase: GALK1 (118079843).
(2) alpha-D-Galactose 1-phosphate => UDP-alpha-D-galactose. UDP-glucose + alpha-D-Galactose 1-phosphate <=> D-Glucose 1-phosphate + UDP-alpha-D-galactose (R00955, EC 2.7.7.12). Catalysed by UDPglucose--hexose-1-phosphate uridylyltransferase: GALT (118077298).

GDP-L-Fuc biosynthesis, GDP-Man => GDP-L-Fuc (module M01016, complete in this genome):
(1) GDP-mannose => GDP-4-dehydro-6-deoxy-D-mannose. GDP-mannose <=> GDP-4-dehydro-6-deoxy-D-mannose + H2O (R00888, EC 4.2.1.47). Catalysed by GDPmannose 4,6-dehydratase: GMDS (118089911).
(2) GDP-4-dehydro-6-deoxy-D-mannose => GDP-L-fucose. GDP-L-fucose + NADP+ <=> GDP-4-dehydro-6-deoxy-D-mannose + NADPH + H+ (R05692, EC 1.1.1.271). Catalysed by GDP-L-fucose synthase: GFUS (118090343).

GDP-L-Fuc biosynthesis, L-Fuc => GDP-L-Fuc (module M01001, complete in this genome):
(1) L-Fucose => L-Fucose 1-phosphate. ATP + L-Fucose <=> ADP + L-Fucose 1-phosphate (R03161, EC 2.7.1.52). Catalysed by fucokinase: FCSK (118087179).
(2) L-Fucose 1-phosphate => GDP-L-fucose. GTP + L-Fucose 1-phosphate <=> Diphosphate + GDP-L-fucose (R01951, EC 2.7.7.30). Catalysed by fucose-1-phosphate guanylyltransferase: FPGT (118088797).

UDP-Xyl/L-Ara biosynthesis, UDP-Glc => UDP-Xyl => UDP-L-Ala (module M00997, partly present):
(1) UDP-glucose => UDP-glucuronate. UDP-glucose + H2O + 2 NAD+ <=> UDP-glucuronate + 2 NADH + 2 H+ (R00286, EC 1.1.1.22). Catalysed by UDPglucose 6-dehydrogenase: UGDH (118083459).
(2) UDP-glucuronate => UDP-D-xylose. UDP-glucuronate <=> UDP-D-xylose + CO2 (R01384, EC 4.1.1.35). Catalysed by UDP-glucuronate decarboxylase: UXS1 (118084927).
(3) UDP-D-xylose <=> UDP-L-arabinose. Reaction R01473. No gene is listed for this step.

Further reactions:
dTDP-glucose => dTDP-4-oxo-6-deoxy-D-glucose. dTDP-glucose <=> dTDP-4-oxo-6-deoxy-D-glucose + H2O (R06513, EC 4.2.1.46). Catalysed by dTDP-glucose 4,6-dehydratase: TGDS (118085437).
D-Fructose 6-phosphate <=> D-Mannose 6-phosphate. D-Mannose 6-phosphate <=> D-Fructose 6-phosphate (R00772, EC 5.3.1.8). Catalysed by mannose-6-phosphate isomerase: MPI (118083698).
N-Acetyl-alpha-D-galactosamine 1-phosphate => UDP-N-acetyl-D-galactosamine. UTP + N-Acetyl-alpha-D-galactosamine 1-phosphate <=> Diphosphate + UDP-N-acetyl-D-galactosamine (R10183, EC 2.7.7.83). Catalysed by UDP-N-acetylglucosamine/UDP-N-acetylgalactosamine diphosphorylase: UAP1L1, UAP1.
D-Mannose 6-phosphate => 3-Deoxy-D-glycero-D-galacto-non-2-ulopyranosonate 9-phosphate. Phosphoenolpyruvate + D-Mannose 6-phosphate + H2O <=> 3-Deoxy-D-glycero-D-galacto-non-2-ulopyranosonate 9-phosphate + Orthophosphate (R11439, EC 2.5.1.132). Catalysed by sialic acid synthase: NANS.
3-Deoxy-D-glycero-D-galacto-non-2-ulopyranosonate => CMP-3-deoxy-D-glycero-D-galacto-non-2-ulopyranosonate. CTP + 3-Deoxy-D-glycero-D-galacto-non-2-ulopyranosonate <=> Diphosphate + CMP-3-deoxy-D-glycero-D-galacto-non-2-ulopyranosonate (R11441, EC 2.7.7.92). Catalysed by N-acylneuraminate/3-deoxy-D-glycero-D-galacto-nononate cytidylyltransferase: CMAS.
myo-Inositol => D-Glucuronate. myo-Inositol + Oxygen <=> D-Glucuronate + H2O (R01184, EC 1.13.99.1). Catalysed by inositol oxygenase: MIOX (118091251).
N-Acetyl-D-glucosamine => N-Acetyl-D-glucosamine 6-phosphate. ATP + N-Acetyl-D-glucosamine <=> ADP + N-Acetyl-D-glucosamine 6-phosphate (R01201, EC 2.7.1.59). Catalysed by N-acetylglucosamine kinase: NAGK (118079506).
UDP-glucose <=> UDP-alpha-D-galactose (R00291, EC 5.1.3.2). Catalysed by UDP-glucose 4-epimerase: GALE (118087082).
alpha-D-Glucose 6-phosphate <=> D-Fructose 6-phosphate (R13199, EC 5.3.1.9). Catalysed by glucose-6-phosphate isomerase: GPI (118086385).
D-Fructose => D-Fructose 6-phosphate. ATP + D-Fructose <=> ADP + D-Fructose 6-phosphate (R00760, EC 2.7.1.1). Catalysed by hexokinase: HK3, HK2, HK1, 118096387.
D-Glucosamine => D-Glucosamine 6-phosphate. ATP + D-Glucosamine <=> ADP + D-Glucosamine 6-phosphate (R01961, EC 2.7.1.1). Catalysed by hexokinase: HK3, HK2, HK1, 118096387.
N-Acetyl-D-galactosamine => N-Acetyl-alpha-D-galactosamine 1-phosphate. N-Acetyl-D-galactosamine + ATP <=> N-Acetyl-alpha-D-galactosamine 1-phosphate + ADP (R08967, EC 2.7.1.157). Catalysed by N-acetylgalactosamine kinase: GALK2 (118092993).

Modules complete in this genome:
UDP-Glc biosynthesis, Glc => UDP-Glc (M00549)
UDP-Gal biosynthesis, Gal => UDP-Gal (M00554)
UDP-GlcNAc biosynthesis, eukaryotes, Fru-6P => UDP-GlcNAc (M00892)
CMP-Neu5Ac/Neu5Gc biosynthesis, animals, UDP-GlcNAc => CMP-Neu5Ac => CMP-Neu5Gc (M00955)
GDP-L-Fuc biosynthesis, GDP-Man => GDP-L-Fuc (M01016)
UDP-GlcNAc biosynthesis, GlcNAc => UDP-GlcNAc (M01003)
GDP-Man biosynthesis, Man => GDP-Man (M01015)
GDP-L-Fuc biosynthesis, L-Fuc => GDP-L-Fuc (M01001)
GDP-Man biosynthesis, Fru-6P => GDP-Man (M01000)
